D-Glutamine and D-glutamate metabolism in an organism or community that the file does not name
Subsystem of FNEB6-bin-6 (celawson87/reverseEcology), a genome-scale metabolic model of an organism or community that the file does not name. It holds 4 reactions and 5 genes.
The model file names no subsystems; reactions are grouped by the subsystem or pathway that their identifiers have in BiGG, VMH, KEGG or MetaCyc, so a group may be only a fragment of its pathway.

reaction | equation | compartment | EC | gene rule | PMID
UDP-N-acetylmuramate:L-alanine ligase (ADP-forming) | ATP + L-Alanine + UDP-MurNAc => ADP + Phosphate + H+ + UDP-N-acetylmuramoyl-L-alanine | cytosol | 6.3.2.8 | FNEB6-bin-6_CDS_4886 | -
UDP-N-acetylmuramoyl-L-alanine:D-glutamate ligase(ADP-forming) | ATP + D-Glutamate + UDP-N-acetylmuramoyl-L-alanine => ADP + Phosphate + H+ + UDP-N-acetylmuramoyl-L-alanyl-D-glutamate | cytosol | 6.3.2.9 | FNEB6-bin-6_CDS_4889 | -
glutamate_racemase | L-Glutamate <=> D-Glutamate | cytosol | 5.1.1.3 | FNEB6-bin-6_CDS_5146 or FNEB6-bin-6_CDS_6481 | -
D glutamate hydro lyase cyclizing 5 oxo D proline forming | D-Glutamate <=> H2O + 5-Oxo-D-proline | cytosol | 4.2.1.48 | FNEB6-bin-6_CDS_5603 | -

Genes: FNEB6-bin-6_CDS_5603, FNEB6-bin-6_CDS_4886, FNEB6-bin-6_CDS_4889, FNEB6-bin-6_CDS_5146, FNEB6-bin-6_CDS_6481